Organism: Saccharomyces cerevisiae
Category: Metabolite Pathway / Metabolic

## Summary
The biosynthesis of cardiolipin (CL) begins in the endoplasmic reticulum. Glycerone phosphate interacts with an NADPH resulting in the release of NADP and glycerol 3-phosphate. Glycerol 3-phosphate reacts with glycerol-3-phosphate O-acyltransferase resulting in the release of 1-acyl-sn-glycerol 3-phosphate (lysophosphatidic acid or LysoPA). The resulting compound reacts with an acyl-CoA via lysophosphatidate acyltransferase, resulting in the release of a phosphatidic acid (PA or 1,2-diacyl-sn-glycerol 3-phosphate). Phosphatidic acid is transported to the mitochondrial outer membrane. Once in, it gets transported into the mitochondrial inner membrane. The phosphatidic acid reacts with cytidine triphosphate through a phosphatidate cytidyltransferase resulting in the release of a CDP-diacylglycerol (CDP-DG). The resulting compound reacts with a glycerol 3-phosphate through a CDP-diacylglycerol-glycerol-3-phosphate 3-phosphatidyltransferase resulting in the release of cytidine monophosphate and phosphatidylglycerophosphate (PGP). PGP reacts with phosphatidylglycerophosphatase GEP4 resulting in the release of phosphatidylglycerol (PG). PG reacts with a CDP-DG through a cardiolipin synthase resulting in the release of CL and cytidine monophosphate. Cardiolipin remodelling begins with the removal of an acyl chain to form 1-monolysocardiolipin (1-MLCL) via the lipase Cld1p. This is followed by the enzyme Taz1p transferring an acyl chain from a phospholipid (e.g. phosphatidylcholine) to reform cardiolipin.

## Proteins
Glycerol-3-phosphate O-acyltransferase 2 (GPT2, P36148); Glycerol-3-phosphate O-acyltransferase 1 (SCT1, P32784); acyl-CoA:lyso-phospholipid acyltransferase (ALE1, Q08548); Probable 1-acyl-sn-glycerol-3-phosphate acyltransferase (SLC1, P33333); Lipase 4 (TGL4, P36165); Lysophosphatidic acid:oleoyl-CoA acyltransferase 1 (LOA1, Q06508); Lipase 5 (TGL5, Q12043); CDP-diacylglycerol--glycerol-3-phosphate 3-phosphatidyltransferase (PGS1, P25578); Phosphatidate cytidylyltransferase, mitochondrial (TAM41, P53230); Phosphatidylglycerophosphatase GEP4, mitochondrial (GEP4, P38812); Protein UPS1, mitochondrial (UPS1, Q05776); Mitochondrial distribution and morphology protein 34 (MDM34, P53083); Phosphatidate cytidylyltransferase (CDS1, P38221); Mitochondrial distribution and morphology protein 35 (MDM35, O60200); Maintenance of mitochondrial morphology protein 1 (MMM1, P41800); Mitochondrial distribution and morphology protein 10 (MDM10, P18409); Mitochondrial distribution and morphology protein 12 (MDM12, Q92328); Cardiolipin synthase (CMP-forming) (CRD1, Q07560); lipase Cldp1 (CENPK1137D_3078, N1P9W4); transacylase Taz1p (CENPK1137D_1833, N1NWI7)

## Metabolites
(2E)-Hexadecenoyl-CoA; 1-MLCL(0:0/14:0/14:1(9Z)/18:1(9Z)); 1-palmitoylglycerol 3-phosphate; 2-MLCL(14:0/14:1(9Z)/18:1(9Z)/0:0); CDP-DG(14:0/14:1(9Z)); CDP-DG(18:1(9Z)/22:1(9Z)); CL(14:0/14:1(9Z)/18:1(9Z)/22:1(9Z)); Coenzyme A; Cytidine monophosphate; Cytidine triphosphate; Glycerol 3-phosphate; Glycerone phosphate; Hydrogen Ion; NADP; NADPH; PA(14:0/14:1(9Z)); PG(16:0/16:0); PGP(16:0/16:0); Palmityl-CoA; Phosphate; Pyrophosphate; Water

## Steps
1. Hydrogen Ion + Glycerone phosphate + NADPH => NADP + Glycerol 3-phosphate
2. (2E)-Hexadecenoyl-CoA + Glycerol 3-phosphate => Coenzyme A + 1-palmitoylglycerol 3-phosphate; catalyst: Glycerol-3-phosphate O-acyltransferase (GPT2, SCT1)
3. Palmityl-CoA + 1-palmitoylglycerol 3-phosphate => Coenzyme A + PA(14:0/14:1(9Z)); catalyst: oleoyl-CoA: lysophosphatidate acyltransferase (LOA1, ALE1, TGL4, SLC1, TGL5)
4. Transport: PA(14:0/14:1(9Z)) [Mitochondrial Outer Membrane] => PA(14:0/14:1(9Z)) [Inner Membrane]; transporter: Ups1/Mdm35p heterodimer (UPS1, MDM35)
5. Transport: PA(14:0/14:1(9Z)) [Endoplasmic Reticulum] => PA(14:0/14:1(9Z)) [Mitochondrial Outer Membrane]; transporter: ERMES COMPLEX (MMM1, MDM12, MDM10, MDM34)
6. PA(14:0/14:1(9Z)) + Cytidine triphosphate + Hydrogen Ion => CDP-DG(14:0/14:1(9Z)) + Pyrophosphate; catalyst: Phosphatidate cytidylyltransferase (CDS1, TAM41); EC 2.7.7.41
7. CDP-DG(14:0/14:1(9Z)) + Glycerol 3-phosphate => Cytidine monophosphate + PGP(16:0/16:0) + Hydrogen Ion; catalyst: CDP-diacylglycerol--glycerol-3-phosphate 3-phosphatidyltransferase (PGS1); EC 2.7.8.5
8. Water + PGP(16:0/16:0) => PG(16:0/16:0) + Phosphate; catalyst: Phosphatidylglycerophosphatase GEP4, mitochondrial (GEP4); EC 3.1.3.27
9. CDP-DG(18:1(9Z)/22:1(9Z)) + PG(16:0/16:0) => Cytidine monophosphate + CL(14:0/14:1(9Z)/18:1(9Z)/22:1(9Z)) + Hydrogen Ion; catalyst: Cardiolipin synthase (CMP-forming) (CRD1); EC 2.7.8.41
10. CL(14:0/14:1(9Z)/18:1(9Z)/22:1(9Z)) => CL(14:0/14:1(9Z)/18:1(9Z)/22:1(9Z)) (the change is not specified)
11. CL(14:0/14:1(9Z)/18:1(9Z)/22:1(9Z)) => 1-MLCL(0:0/14:0/14:1(9Z)/18:1(9Z)); catalyst: lipase Cldp1 (CENPK1137D_3078)
12. 1-MLCL(0:0/14:0/14:1(9Z)/18:1(9Z)) => 2-MLCL(14:0/14:1(9Z)/18:1(9Z)/0:0)
13. 2-MLCL(14:0/14:1(9Z)/18:1(9Z)/0:0) => 2-MLCL(14:0/14:1(9Z)/18:1(9Z)/0:0) (the change is not specified)
14. 2-MLCL(14:0/14:1(9Z)/18:1(9Z)/0:0) => CL(14:0/14:1(9Z)/18:1(9Z)/22:1(9Z)); catalyst: transacylase Taz1p (CENPK1137D_1833)

## References
PMID 8196651, PMID 7961476, PMID 15210723, PMID 7476212, PMID 8789261, PMID 9169874, PMID 11544256, PMID 8196765, PMID 24374639, PMID 7608137, PMID 1332308, PMID 8972579, PMID 8203164

Pathway: Cardiolipin Biosynthesis CL(14:0/14:1(9Z)/18:1(9Z)/22:1(9Z)) (SMP0007775, PW008633)